# Biosynthesis of various siderophores - Serratia plymuthica S13
KEGG pathway sry00975
Organism: Serratia plymuthica S13 (Prokaryotes > Bacteria > Enterobacteria > Serratia)
Genes are placed on KEGG's reference pathway by orthology. The organism may not use every step.
Class: Metabolism > Biosynthesis of other secondary metabolites

[Aerobactin biosynthesis, lysine => aerobactin (module M00918, complete in this genome)]
(1) L-Lysine => N6-Hydroxy-L-lysine. L-Lysine + Oxygen + NADPH + H+ <=> N6-Hydroxy-L-lysine + NADP+ + H2O (R00448, EC 1.14.13.59). Catalysed by lysine N6-hydroxylase: M621_04275, M621_12890, M621_25650.
(2) N6-Hydroxy-L-lysine => N6-Acetyl-N6-hydroxy-L-lysine. Acetyl-CoA + N6-Hydroxy-L-lysine <=> CoA + N6-Acetyl-N6-hydroxy-L-lysine (R03168, EC 2.3.1.102). Catalysed by acetyl CoA:N6-hydroxylysine acetyl transferase: M621_04285.
(3) N6-Acetyl-N6-hydroxy-L-lysine + Citrate => N2-Citryl-N6-acetyl-N6-hydroxy-L-lysine. Citrate + N6-Acetyl-N6-hydroxy-L-lysine + ATP <=> N2-Citryl-N6-acetyl-N6-hydroxy-L-lysine + AMP + Diphosphate (R10090, EC 6.3.2.38). Catalysed by N2-citryl-N6-acetyl-N6-hydroxylysine synthase: M621_04290.
(4) N2-Citryl-N6-acetyl-N6-hydroxy-L-lysine => Aerobactin. N2-Citryl-N6-acetyl-N6-hydroxy-L-lysine + N6-Acetyl-N6-hydroxy-L-lysine + ATP <=> Aerobactin + AMP + Diphosphate (R10091, EC 6.3.2.39). Catalysed by aerobactin synthase: M621_04280.

[Further reactions]
Links L-Aspartate 4-semialdehyde and L-2,4-Diaminobutanoate. L-Glutamate + L-Aspartate 4-semialdehyde <=> 2-Oxoglutarate + L-2,4-Diaminobutanoate (R06977, EC 2.6.1.76). Catalysed by diaminobutyrate-2-oxoglutarate transaminase: M621_12410.
Links L-2,4-Diaminobutanoate and 1,3-Diaminopropane. L-2,4-Diaminobutanoate <=> 1,3-Diaminopropane + CO2 (R07650, EC 4.1.1.86). Catalysed by L-2,4-diaminobutyrate decarboxylase: M621_12405.

[Modules complete in this genome]
Aerobactin biosynthesis, lysine => aerobactin (M00918)
